Pathway: Sulfur cycle - Methanosarcina mazei C16
KEGG pathway mmac01320
Organism: Methanosarcina mazei C16 (Prokaryotes > Archaea > Methanobacteriota > Methanosarcina)
Projected from a reference pathway through KEGG orthologs, so not all of it need apply to this organism.
Class: Pathway map

Sulfur is one of the six most common chemical elements CHNOPS that constitute living organisms. This map shows a biogeochemical cycle of sulfur compounds and how different microorganisms are responsible for chemical transformations under different environments including atmospheric, hydrospheric and lithospheric environments. Details of chemical reactions and responsible enzymes are shown in map00920 for Sulfur metabolism. Here chemical transformations are represented by KEGG modules, including sulfur reduction from elemental sulfur to hydrogen sulfide by sulfur-reducing bacteria and archaea, sulfide oxidation from hydrogen sulfide to elemental sulfur by sulfur-oxidizing phototrophs, sulfur oxidataion from thiosulfate to sulfate by sulfur-oxidizing chemotrophs, dissimilatory sulfate reduction by sulfate-reducing bacteria and archaea, and assimilatory sulfate reduction by both prokaryotes and eukaryotes excluding animals.

Reactions
3'-Phosphoadenylyl sulfate => Sulfite. Thioredoxin + 3'-Phosphoadenylyl sulfate <=> Thioredoxin disulfide + Sulfite + Adenosine 3',5'-bisphosphate (R02021, EC 1.8.4.8). Catalysed by phosphoadenosine phosphosulfate reductase: MSMAC_0438, MSMAC_2748.
